One subsystem of Model Exported from COBRA Toolbox (emilpaulitz/PCM), a genome-scale metabolic model of an organism or community that the file does not name: 8 reactions and 5 genes.

1. PIMCAR carboxy-lyase, EC 4.1.1.21
   5-Aminoimidazole ribonucleotide + CO2, carbon dioxide + 0.209747 prot_G00418 => H+, proton + 5-amino-1-(5-phosphonato-D-ribosyl)imidazolium-4-carboxylate  (chloroplast)
   Genes: ATTaz_0_2G36570
   Rhea 10792, 10793; KEGG R04209; MetaNetX MNXR108735

2. 1-(5-phospho-D-ribosyl)-5-amino-4-imidazolecarboxylate carboxy-lyase, EC 4.1.1.21
   H+, proton + 5-amino-1-(5-phosphonato-D-ribosyl)imidazolium-4-carboxylate + 0.209747 prot_G00418 => 5-Aminoimidazole ribonucleotide + CO2, carbon dioxide  (chloroplast)
   Genes: ATTaz_0_2G36570
   Rhea 10792, 10793; KEGG R04209; MetaNetX MNXR108735

3. 1-(5-phospho-D-ribosyl)-5-amino-4-imidazolecarboxylate carboxy-lyase (reversible), EC 4.1.1.21
   5-Aminoimidazole ribonucleotide + CO2, carbon dioxide + 0.209747 prot_G00418 => H+, proton + 5-amino-1-(5-phosphonato-D-ribosyl)imidazolium-4-carboxylate  (chloroplast)
   Genes: ATTaz_0_2G36570
   Rhea 10792, 10793; KEGG R04209; MetaNetX MNXR108735

4. SAICAR synthetase, EC 6.3.2.6
   Adenosine 5-triphosphate + Aspartate + 5-amino-1-(5-phosphonato-D-ribosyl)imidazolium-4-carboxylate + 0.13881 prot_G00864 => Adenosine 5-diphosphate + Orthophosphate + 2 H+, proton + (2S)-2-[5-amino-1-(5-O-phosphonato-beta-D-ribosyl)imidazole-4-carboxamido]succinate  (chloroplast)
   Genes: ATTaz_0_3G30420
   Rhea 22628, 22629; KEGG R04591; MetaNetX MNXR192576

5. 1-(5'-phosphoribosyl)-5-amino-4-(N-succinocarboxamide)-imidazole AMP-lyase, EC 4.3.2.2
   (2S)-2-[5-amino-1-(5-O-phosphonato-beta-D-ribosyl)imidazole-4-carboxamido]succinate + 1.83415 prot_G00104 => 5-amino-1-(5-phospho-D-ribosyl)imidazole-4-carboxamide + Fumarate  (chloroplast)
   Genes: ATTaz_0_1G40910
   Rhea 23920, 23921; KEGG R04559; MetaNetX MNXR189171

6. 1-(5'-phosphoribosyl)-5-amino-4-(N-succinocarboxamide)-imidazole AMP-lyase, EC 4.3.2.2
   (2S)-2-[5-amino-1-(5-O-phosphonato-beta-D-ribosyl)imidazole-4-carboxamido]succinate + 1.85204 prot_G01086 => 5-amino-1-(5-phospho-D-ribosyl)imidazole-4-carboxamide + Fumarate  (chloroplast)
   Genes: ATTaz_0_4G25850
   Rhea 23920, 23921; KEGG R04559; MetaNetX MNXR189171

7. IMP 1,2-hydrolase (decyclizing), EC 3.5.4.10
   H2O, water + Inosine 5-Monophosphate + 1.74961 prot_G00438 => 5-Formamidoimidazole-4-carboxamide ribotide  (chloroplast)
   Genes: ATTaz_0_2G34000
   Rhea 18445, 18446; KEGG R01127; MetaNetX MNXR188247

8. IMP 1,2-hydrolase (decyclizing) (reversible), EC 3.5.4.10
   5-Formamidoimidazole-4-carboxamide ribotide + 1.74961 prot_G00438 => H2O, water + Inosine 5-Monophosphate  (chloroplast)
   Genes: ATTaz_0_2G34000
   Rhea 18445, 18446; KEGG R01127; MetaNetX MNXR188247

Subsystem: MetaCyc:inosine-5'-phosphate biosynthesis II